target_model_Cluster05_otherks_nrps_t1pks (kaist-sbml/gem): Pentose Phosphate Pathway
Organism: an organism or community that the file does not name
14 reactions and 25 genes.

1. 2-dehydro-3-deoxy-phosphogluconate aldolase, EC 4.1.2.14, 4.1.2.55
   2-Dehydro-3-deoxy-D-gluconate 6-phosphate → Pyruvate + Glyceraldehyde 3-phosphate  (cytoplasm)
   Genes: SCO0852 or SAP1_RS30375 or SCO3495

2. transaldolase, EC 2.2.1.2
   Sedoheptulose 7-phosphate + Glyceraldehyde 3-phosphate ⇌ D-Fructose 6-phosphate + D-Erythrose 4-phosphate  (cytoplasm)
   Genes: SAP1_RS32570 or SAP1_RS09360

3. Sedoheptulose 1,7-bisphosphate D-glyceraldehyde-3-phosphate-lyase, EC 4.1.2, 4.1.2.13
   Sedoheptulose 1,7-bisphosphate ⇌ Dihydroxyacetone phosphate + D-Erythrose 4-phosphate  (cytoplasm)
   Genes: SAP1_RS23445

4. transketolase, EC 2.2.1.1
   D-Xylulose 5-phosphate + D-Erythrose 4-phosphate ⇌ D-Fructose 6-phosphate + Glyceraldehyde 3-phosphate  (cytoplasm)
   Genes: SAP1_RS09355 or SAP1_RS32575 or SAP1_RS09355 or SAP1_RS32575

5. transketolase, EC 2.2.1.1
   D-Xylulose 5-phosphate + alpha-D-Ribose 5-phosphate ⇌ Sedoheptulose 7-phosphate + Glyceraldehyde 3-phosphate  (cytoplasm)
   Genes: SAP1_RS09355 or SAP1_RS32575 or SAP1_RS09355 or SAP1_RS32575

6. phosphofructokinase (s7p), EC 2.7.1, 2.7.1.11
   Sedoheptulose 7-phosphate + ATP → Sedoheptulose 1,7-bisphosphate + H+ + ADP  (cytoplasm)
   Genes: SAP1_RS14730 or SAP1_RS36685 or SAP1_RS31405 or SAP1_RS14730 or SAP1_RS36685 or SAP1_RS31405

7. glucose 1-dehydrogenase
   D-Glucose + NAD+ → H+ + NADH + D-Glucono-1,5-lactone  (cytoplasm)
   Genes: SAP1_RS18925 or SAP1_RS36100 or SAP1_RS10165 or SAP1_RS33310

8. glucose 6-phosphate dehydrogenase
   NADP+ + D-Glucose 6-phosphate → NADPH + 6-phospho-D-glucono-1,5-lactone + H+  (cytoplasm)
   Genes: SAP1_RS32565 or SAP1_RS09365

9. 6-phosphogluconolactonase, EC 3.1.1.31
   6-phospho-D-glucono-1,5-lactone + H2O → 6-Phospho-D-gluconate + H+  (cytoplasm)
   Genes: SAP1_RS32555

10. phosphogluconate dehydrogenase (NADP), EC 1.1.1.351, 1.1.1.44
   6-Phospho-D-gluconate + NADP+ → NADPH + D-Ribulose 5-phosphate + CO2  (cytoplasm)
   Genes: SAP1_RS22395 or SAP1_RS37340 or SAP1_RS09380 or SAP1_RS22395 or SAP1_RS37340 or SAP1_RS09380 Closed in the default model.

11. ribulose 5-phosphate 3-epimerase, EC 5.1.3.1
   D-Ribulose 5-phosphate ⇌ D-Xylulose 5-phosphate  (cytoplasm)
   Genes: SAP1_RS35455

12. phosphoketolase
   D-Xylulose 5-phosphate + Phosphate → H2O + Acetyl phosphate + Glyceraldehyde 3-phosphate  (cytoplasm)
   Genes: SAP1_RS06870

13. ribose-5-phosphate isomerase, EC 5.3.1.6
   alpha-D-Ribose 5-phosphate ⇌ D-Ribulose 5-phosphate  (cytoplasm)
   Genes: SCO0579 or SAP1_RS08235

14. phosphogluconate dehydrogenase (NAD)
   6-Phospho-D-gluconate + NAD+ → D-Ribulose 5-phosphate + NADH + CO2  (cytoplasm)
   Genes: SAP1_RS22395 or SAP1_RS37340 or SAP1_RS09380 or SAP1_RS22395 or SAP1_RS37340 or SAP1_RS09380

Genes: SCO0852, SAP1_RS30375, SCO3495, SAP1_RS23445, SAP1_RS18925, SAP1_RS36100, SAP1_RS10165, SAP1_RS33310, SAP1_RS32565, SAP1_RS09365, SAP1_RS22395, SAP1_RS37340, SAP1_RS09380, SAP1_RS14730, SAP1_RS36685, SAP1_RS31405, SAP1_RS32555, SAP1_RS06870, SAP1_RS35455, SCO0579, SAP1_RS08235, SAP1_RS32570, SAP1_RS09360, SAP1_RS09355, SAP1_RS32575